# Lysine degradation - Brevundimonas sp. SGAir0440
KEGG pathway brev00310
Organism: Brevundimonas sp. SGAir0440 (Prokaryotes > Bacteria > Alphaproteobacteria > Brevundimonas)
The steps and any description are KEGG's general ones. This genome's genes are matched to them by orthology.
Class: Metabolism > Amino acid metabolism

[Reactions]
5-Oxopentanoate <=> Glutarate. 5-Oxopentanoate + NAD+ + H2O <=> Glutarate + NADH + H+ (R02401, EC 1.2.1.20). Catalysed by succinate-semialdehyde dehydrogenase / glutarate-semialdehyde dehydrogenase: E7T10_00575, E7T10_02570.
Crotonoyl-CoA => (S)-3-Hydroxybutanoyl-CoA. (S)-3-Hydroxybutanoyl-CoA <=> Crotonoyl-CoA + H2O (R03026, EC 4.2.1.17). Catalysed by 3-hydroxyacyl-CoA dehydrogenase / enoyl-CoA hydratase / 3-hydroxybutyryl-CoA epimerase: E7T10_02715.
(S)-3-Hydroxybutanoyl-CoA <=> Acetoacetyl-CoA. (S)-3-Hydroxybutanoyl-CoA + NAD+ <=> Acetoacetyl-CoA + NADH + H+ (R01975, EC 1.1.1.35). Catalysed by 3-hydroxyacyl-CoA dehydrogenase / enoyl-CoA hydratase / 3-hydroxybutyryl-CoA epimerase: E7T10_02715.
Acetoacetyl-CoA => Acetyl-CoA. 2 Acetyl-CoA <=> CoA + Acetoacetyl-CoA (R00238, EC 2.3.1.9). Catalysed by acetyl-CoA C-acetyltransferase: E7T10_00695, E7T10_02720, E7T10_04140, E7T10_05285.
2-Oxoadipate => (R)-2-Hydroxyglutarate. 2-Oxoadipate + Oxygen <=> (R)-2-Hydroxyglutarate + CO2 (R13011, EC 1.13.11.93). Catalysed by 2-oxoadipate dioxygenase/decarboxylase: E7T10_13325.
[Dihydrolipoyllysine-residue succinyltransferase] S-glutaryldihydrolipoyllysine => Glutaryl-CoA. Glutaryl-CoA + Enzyme N6-(dihydrolipoyl)lysine <=> CoA + [Dihydrolipoyllysine-residue succinyltransferase] S-glutaryldihydrolipoyllysine (R02571, EC 2.3.1.61). Catalysed by 2-oxoglutarate dehydrogenase E2 component (dihydrolipoamide succinyltransferase): odhB (E7T10_00895).
Enzyme N6-(dihydrolipoyl)lysine => Enzyme N6-(lipoyl)lysine. Enzyme N6-(dihydrolipoyl)lysine + NAD+ <=> Enzyme N6-(lipoyl)lysine + NADH + H+ (R07618, EC 1.8.1.4). Catalysed by dihydrolipoyl dehydrogenase: lpdA (E7T10_02135), lpdA (E7T10_03560), lpdA (E7T10_10115).
D-Lysine <=> 6-Amino-2-oxohexanoate. D-Lysine + 2-Oxo acid <=> 6-Amino-2-oxohexanoate + D-Amino acid (R02851, EC 2.6.1.21). Catalysed by D-alanine transaminase: E7T10_10240.
